AGORA2 Enterococcus faecium E1162: Vitamin B12 metabolism
Organism: Enterococcus faecium E1162
8 reactions and 2 genes.

reaction | equation | compartment | EC | gene rule | PMID
adenosylcobinamide amidohydrolase | adenosyl-cobyric acid + 1-Aminopropan-2-ol <-> Adenosyl cobinamide + H2O | cytosol | 3.5.1.90 | WP_002292852.1 | -
Adenosyl cobinamide kinase | Adenosyl cobinamide + ATP -> Adenosyl cobinamide phosphate + ADP + H+ | cytosol | 2.7.1.156 | EFME1162_RS17460 | -
Adenosyl cobinamide phosphate guanyltransferase | Adenosyl cobinamide phosphate + GTP + H+ -> Adenosine-GDP-cobinamide + Diphosphate | cytosol | 2.7.1.156 | - | -
Adenosylcobalamin 5-phosphate synthase | Adenosine-GDP-cobinamide + N1-(alpha-D-ribosyl)-5,6-dimethylbenzimidazole -> Adenosylcobalamin + GMP + H+ | cytosol | 3.1.3.73 | - | -
Adenosyl cobinamide kinase (GTP) | Adenosyl cobinamide + GTP -> Adenosyl cobinamide phosphate + GDP + H+ | cytosol | 2.7.1.156 | EFME1162_RS17460 | -
Cobinamide adenyltransferase | ATP + Cobinamide + H+ <-> Adenosyl cobinamide + triphosphate(5-) | cytosol | 2.5.1.17 | - | -
Oxygen Independent coproporphyrinogen-III oxidase | 2 S-Adenosyl-L-methionine + Coproporphyrinogen III -> 2 CO2 + 2 5-Deoxyadenosine + 2 L-methionine + Protoporphyrinogen IX | cytosol | 1.3.99.22 | - | -
alpha-ribazole 5-phosphate phosphatase | N1-(5-Phospho-alpha-D-ribosyl)-5,6-dimethylbenzimidazole + H2O -> phosphate + N1-(alpha-D-ribosyl)-5,6-dimethylbenzimidazole | cytosol | 3.1.3.- | - | -

Genes: WP_002292852.1, EFME1162_RS17460